Valine, Leucine, and Isoleucine Metabolism in Escherichia coli (genome 562.52661)
Subsystem of BiGGr 562_52661, a genome-scale metabolic model of Escherichia coli (genome 562.52661). It holds 16 reactions and 15 genes.
The model file names no subsystems; reactions are grouped by the subsystem or pathway that their identifiers have in BiGG, VMH, KEGG or MetaCyc, so a group may be only a fragment of its pathway.

reaction | equation | compartment | EC | gene rule | PMID
3-isopropylmalate dehydrogenase | (2R,3S)-3-isopropylmalate(2-) + NAD(1-) → (2S)-2-isopropyl-3-oxosuccinate(2-) + hydron + NADH(2-) | cytosol | 1.1.1.85 | MCKCALFO_02762 | -
2-Oxo-4-methyl-3-carboxypentanoate decarboxylation | (2S)-2-isopropyl-3-oxosuccinate(2-) + hydron → 4-methyl-2-oxopentanoate + carbon dioxide | cytosol | 1.1.1.85 | none (spontaneous) | -
leucine transaminase (irreversible) | 4-methyl-2-oxopentanoate + L-glutamate(1-) → 2-oxoglutarate(2-) + L-leucine zwitterion | cytosol | 2.6.1.42, 2.6.1.6, 2.6.1.67 | MCKCALFO_03586 or MCKCALFO_03270 | -
isoleucine transaminase | 2-oxoglutarate(2-) + L-isoleucine zwitterion ⇌ (S)-3-methyl-2-oxovalerate + L-glutamate(1-) | cytosol | 2.6.1.42 | MCKCALFO_03586 | -
valine transaminase | 2-oxoglutarate(2-) + L-valine zwitterion ⇌ 3-methyl-2-oxobutanoate + L-glutamate(1-) | cytosol | 2.6.1.42, 2.6.1.6 | MCKCALFO_03586 | -
2-isopropylmalate synthase | 3-methyl-2-oxobutanoate + acetyl-CoA(4-) + water → (2S)-2-isopropylmalate(2-) + coenzyme A(4-) + hydron | cytosol | 2.3.3.13 | MCKCALFO_02761 | -
2-isopropylmalate hydratase | 2-isopropylmaleate(2-) + water ⇌ (2S)-2-isopropylmalate(2-) | cytosol | 4.2.1.33 | MCKCALFO_02764 and MCKCALFO_02763 | -
2-aceto-2-hydroxybutanoate synthase | 2-oxobutanoate + hydron + pyruvate → (S)-2-acetyl-2-hydroxybutanoate + carbon dioxide | cytosol | 2.2.1.6 | (MCKCALFO_03677 and MCKCALFO_03676) or (MCKCALFO_02759 and MCKCALFO_02758) | -
ketol-acid reductoisomerase (2-Acetolactate) | (S)-2-acetyl-2-hydroxybutanoate + hydron + NADPH(4-) ⇌ (2R,3R)-2,3-dihydroxy-3-methylpentanoate + NADP(3-) | cytosol | 1.1.1.86 | MCKCALFO_03582 | -
Dihydroxy-acid dehydratase (2,3-dihydroxy-3-methylpentanoate) | (2R,3R)-2,3-dihydroxy-3-methylpentanoate → (S)-3-methyl-2-oxovalerate + water | cytosol | 4.2.1.9 | MCKCALFO_03585 | -
ketol-acid reductoisomerase (2,3-dihydroxy-3-methylbutanoate) | (R)-2,3-dihydroxy-3-methylbutanoate + NADP(3-) ⇌ (2S)-2-hydroxy-2-methyl-3-oxobutanoate + hydron + NADPH(4-) | cytosol | 1.1.1.383, 1.1.1.86 | MCKCALFO_03582 | -
acetolactate synthase | hydron + 2 pyruvate → (2S)-2-hydroxy-2-methyl-3-oxobutanoate + carbon dioxide | cytosol | 2.2.1.6 | (MCKCALFO_02759 and MCKCALFO_02758) or (MCKCALFO_03677 and MCKCALFO_03676) | -
Valine-pyruvate aminotransferase | 3-methyl-2-oxobutanoate + L-alanine ⇌ pyruvate + L-valine zwitterion | cytosol | 2.6.1.66 | MCKCALFO_03786 | -
dihydroxy-acid dehydratase (2,3-dihydroxy-3-methylbutanoate) | (R)-2,3-dihydroxy-3-methylbutanoate → 3-methyl-2-oxobutanoate + water | cytosol | 4.2.1.9 | MCKCALFO_03585 | -
3-isopropylmalate dehydratase | (2R,3S)-3-isopropylmalate(2-) ⇌ 2-isopropylmaleate(2-) + water | cytosol | 4.2.1.33 | MCKCALFO_02764 and MCKCALFO_02763 | -
L-threonine deaminase | L-threonine zwitterion → 2-oxobutanoate + ammonium | cytosol | 4.3.1.19 | MCKCALFO_03584 or MCKCALFO_04239 | -

Genes: MCKCALFO_03586, MCKCALFO_02764, MCKCALFO_02763, MCKCALFO_03677, MCKCALFO_03676, MCKCALFO_02759, MCKCALFO_02758, MCKCALFO_03585, MCKCALFO_03270, MCKCALFO_02762, MCKCALFO_03582, MCKCALFO_02761, MCKCALFO_03584, MCKCALFO_04239, MCKCALFO_03786